Degradation of aromatic compounds - Helicobacter typhlonius
KEGG pathway hty01220
Organism: Helicobacter typhlonius (Prokaryotes > Bacteria > Campylobacterota > Helicobacter)
Projected from a reference pathway through KEGG orthologs, so not all of it need apply to this organism.
Class: Pathway map

Microorganisms are known to be capable of degrading diverse chemical substances including man-made chemicals in the environment that are mostly aromatic compounds. This diagram illustrates combination patterns of reaction modules for biodegradation of aromatic compounds, consisting of three main types of ring dihydroxylation modules, followed by meta- or ortho-cleavage modules, together with an optional preprocessing module for converting methyl group to carboxyl group on the aromatic ring.

## Reactions
2-Carboxy-2,5-dihydro-5-oxofuran-2-acetate => 2-Oxo-2,3-dihydrofuran-5-acetate. 2-Carboxy-2,5-dihydro-5-oxofuran-2-acetate <=> 2-Oxo-2,3-dihydrofuran-5-acetate + CO2 (R03470, EC 4.1.1.44). Catalysed by 4-carboxymuconolactone decarboxylase: BN2458_PEG1367, BN2458_PEG1380.
Phenol => 4-Hydroxybenzoate. 4-Hydroxybenzoate <=> Phenol + CO2 (R01238, EC 4.1.1.61). Catalysed by flavin prenyltransferase: BN2458_PEG1108.
